Methionine metabolism in an organism or community that the file does not name
Subsystem of iRC1080-Chapman3 (JamesOrr270/computational_approaches_to_biology), a genome-scale metabolic model of an organism or community that the file does not name. It holds 27 reactions and 23 genes.

- S-Adenosyl-L-homocysteine + H2O ⇌ Adenosine + L-Homocysteine in the cytosol. adenosylhomocysteinase, encoded by CRv4_Au5.s3.g11226.t1.
- S-Adenosyl-L-homocysteine + H2O ⇌ Adenosine + L-Homocysteine in the mitochondria. adenosylhomocysteinase, mitochondria (EC 3.3.1.1), encoded by CRv4_Au5.s3.g11226.t1.
- H+ + L-Homocysteine + 5-Methyltetrahydropteroyltri-L-glutamate → Tetrahydropteroyltri-L-glutamate + L-Methionine in the mitochondria. 5-methyltetrahydropteroyltriglutamate---homocysteine S-methyltransferase (EC 2.1.1.14), encoded by CRv4_Au5.s3.g10761.t1.
- ATP + H2O + L-Methionine → S-Adenosyl-L-methionine + H+ + Phosphate + Diphosphate in the mitochondria. methionine adenosyltransferase, mitochondria (EC 2.5.1.6), encoded by CRv4_Au5.s6.g12399.t1.
- O-Acetyl-L-homoserine + Reduced thioredoxin + Thiosulfate → Acetate + H+ + L-Homocysteine + HSO3- + Oxidized thioredoxin in the chloroplast. O-acetyl-L-homoserine acetate-lyase (EC 2.5.1.49), encoded by (CRv4_Au5.s60.g12367.t1 and CRv4_Au5.s10.g563.t1) or (CRv4_Au5.s60.g12367.t1 and CRv4_Au5.s14.g5492.t1) or (CRv4_Au5.s60.g12367.t1 and CRv4_Au5.s5.g12205.t1) or (CRv4_Au5.s60.g12367.t1 and CRv4_Au5.s5.g12205.t2) or (CRv4_Au5.s60.g12367.t1 and CRv4_Au5.s23.g9860.t1).
- O-Acetyl-L-homoserine + Hydrogen sulfide → Acetate + L-Homocysteine in the chloroplast. O-acetyl-L-homoserine:hydrogen sulfide S-(3-amino-3-carboxypropyl)transferase (EC 2.5.1.49), encoded by CRv4_Au5.s60.g12367.t1.
- O-Acetyl-L-homoserine + L-Cysteine → Acetate + L-Cystathionine + H+ in the chloroplast. O-Acetyl-L-homoserine succinate-lyase (EC 2.5.1.48), encoded by CRv4_Au5.s60.g12367.t1.
- L-Cystathionine + H2O → L-Homocysteine + Ammonium + Pyruvate in the chloroplast. cystathionine beta-lyase (EC 4.4.1.8), encoded by CRv4_Au5.s16.g6444.t1.
- L-Cysteine + O-Phospho-L-homoserine → L-Cystathionine + Phosphate in the chloroplast. cystathione synthase (EC 4.2.1.22), encoded by CRv4_Au5.s60.g12367.t1.
- S-Adenosyl-L-methionine + DNA cytosine → S-Adenosyl-L-homocysteine + DNA 5-methylcytosine + H+ in the nucleus. DNA (cytosine-5-)-methyltransferase (EC 2.1.1.37), encoded by CRv4_Au5.s10.g868.t1 or CRv4_Au5.s12.g2771.t1.
- S-Adenosylmethioninamine + Putrescine → 5-Methylthioadenosine + H+ + Spermidine in the mitochondria. S-adenosylmethioninamine:putrescine 3-aminopropyltransferase, mitochondria (EC 2.5.1.16), encoded by CRv4_Au5.s12.g4232.t1.
- 1,2-Dihydroxy-5-(methylthio)pent-1-en-3-one + O2 → 2-Keto-4-methylthiobutyric acid + Formate + H+ in the cytosol. acireductone dioxygenase (EC 1.13.11.54), encoded by CRv4_Au5.s12.g3921.t1.
- 2-Keto-4-methylthiobutyric acid + L-Glutamate → 2-Oxoglutarate + L-Methionine in the cytosol. methionine-oxoglutarate transaminase, no gene assigned.
- ATP + H2O + L-Methionine → S-Adenosyl-L-methionine + Phosphate + Diphosphate in the cytosol. methionine adenosyltransferase, encoded by CRv4_Au5.s6.g12399.t1.
- S-Adenosyl-L-methionine → 1-Aminocyclopropane-1-carboxylate + 5-Methylthioadenosine + H+ in the cytosol. 1-aminocyclopropane-1-carboxylate synthase (EC 4.4.1.14), encoded by CRv4_Au5.s6.g13524.t1.
- 5-Methylthioadenosine + Phosphate → 5-Methylthio-5-deoxy-D-ribose 1-phosphate + Adenine in the cytosol. S-methyl-5'-thioadenosine phosphorylase, encoded by CRv4_Au5.s8.g14731.t1.
- 5-Methylthio-5-deoxy-D-ribose 1-phosphate → 5-Methylthio-5-deoxy-D-ribulose 1-phosphate in the cytosol. S-methyl-5-thioribose-1-phosphate isomerase, encoded by CRv4_Au5.s1.g2380.t1 or CRv4_Au5.s16.g6522.t1.
- 5-Methylthio-5-deoxy-D-ribulose 1-phosphate ⇌ 2,3-diketo-5-methylthio-1-phosphopentane + H2O in the cytosol. S-Methyl-5-thio-D-ribulose-1-phosphate hydro-lyase, no gene assigned.
- 2,3-diketo-5-methylthio-1-phosphopentane → 2-Hydroxy-3-keto-5-methylthiopentenyl-1-phosphate + H+ in the cytosol. acireductone synthase (EC 3.1.3.77, 5.3.2.5), no gene assigned.
- 2-Hydroxy-3-keto-5-methylthiopentenyl-1-phosphate + H2O → 1,2-Dihydroxy-5-(methylthio)pent-1-en-3-one + Phosphate in the cytosol. acireductone synthase, phosphate forming, no gene assigned.
- 1,2-Dihydroxy-5-(methylthio)pent-1-en-3-one + O2 → 3-(Methylthio)propionic acid + Carbon monoxide + Formate + H+ in the cytosol. acireductone dioxygenase, CO forming, encoded by CRv4_Au5.s12.g3921.t1.
- 5-Methylthioadenosine + H2O → 5-Methylthio-D-ribose + Adenine in the cytosol. methylthioadenosine nucleosidase - adenosylhomocysteine nucleosidase (EC 3.2.2.16, 3.2.2.9), encoded by CRv4_Au5.s3.g10405.t1.
- 5-Methylthio-D-ribose + ATP → 5-Methylthio-5-deoxy-D-ribose 1-phosphate + ADP + H+ in the cytosol. S-methyl-5-thioribose kinase, encoded by CRv4_Au5.s16.g6522.t1.
- S-Adenosyl-L-methionine + H+ → S-Adenosylmethioninamine + CO2 in the cytosol. S-adenosyl-L-methionine carboxy-lyase, encoded by CRv4_Au5.s3.g11259.t1.
- S-Adenosylmethioninamine + Putrescine → 5-Methylthioadenosine + H+ + Spermidine in the cytosol. S-adenosylmethioninamine:putrescine 3-aminopropyltransferase, encoded by CRv4_Au5.s12.g4232.t1.
- ATP + L-Methionine + tRNA(Met) → AMP + L-Methionyl-tRNA (Met) + Diphosphate in the cytosol. methionine---tRNA ligase, encoded by CRv4_Au5.s12.g2822.t1 or CRv4_Au5.s2.g8562.t1.
- 10-Formyltetrahydrofolate + L-Methionyl-tRNA (Met) → N-Formylmethionyl-tRNA + H+ + 5,6,7,8-Tetrahydrofolate in the cytosol. methionyl-tRNA formyltransferase, encoded by CRv4_Au5.s12.g4273.t1.